Carbon metabolism - Streptomyces sp. Go-475
KEGG pathway stpg01200
Organism: Streptomyces sp. Go-475 (Prokaryotes > Bacteria > Actinomycetota > Streptomyces)
Derived from the reference map by orthology, which does not show that the pathway is active here.
Only part of this genome's gene assignments is listed here.
Class: Pathway map

Carbon metabolism is the most basic aspect of life. This map presents an overall view of central carbon metabolism, where the number of carbons is shown for each compound denoted by a circle, excluding a cofactor (CoA, CoM, THF, or THMPT) that is replaced by an asterisk. The map contains carbon utilization pathways of glycolysis (map00010), pentose phosphate pathway (map00030), and citrate cycle (map00020), and six known carbon fixation pathways (map00710 and map00720) as well as some pathways of methane metabolism (map00680). The six carbon fixation pathways are: (1) reductive pentose phosphate cycle (Calvin cycle) in plants and cyanobacteria that perform oxygenic photosynthesis, (2) reductive citrate cycle in photosynthetic green sulfur bacteria and some chemolithoautotrophs, (3) 3-hydroxypropionate bi-cycle in photosynthetic green nonsulfur bacteria, two variants of 4-hydroxybutyrate pathways in Crenarchaeota called (4) hydroxypropionate-hydroxybutyrate cycle and (5) dicarboxylate-hydroxybutyrate cycle, and (6) reductive acetyl-CoA pathway in methanogenic bacteria.

Pentose phosphate pathway, oxidative phase, glucose-6P => ribulose-5P (module M00006, complete in this genome):
1. beta-D-Glucose 6-phosphate => D-Glucono-1,5-lactone 6-phosphate. beta-D-Glucose 6-phosphate + NADP+ <=> D-Glucono-1,5-lactone 6-phosphate + NADPH + H+ (R02736, EC 1.1.1.363, 1.1.1.49). Catalysed by glucose-6-phosphate 1-dehydrogenase: zwf1 (C1703_08720), zwf2 (C1703_33685). Alternatively: beta-D-Glucose 6-phosphate + NAD+ <=> D-Glucono-1,5-lactone 6-phosphate + NADH + H+ (R10907, EC 1.1.1.363). Catalysed by glucose-6-phosphate 1-dehydrogenase: zwf1, zwf2.
2. D-Glucono-1,5-lactone 6-phosphate => 6-Phospho-D-gluconate. D-Glucono-1,5-lactone 6-phosphate + H2O <=> 6-Phospho-D-gluconate (R02035, EC 3.1.1.31). Catalysed by 6-phosphogluconolactonase: pgl2 (C1703_08730).
3. 6-Phospho-D-gluconate => D-Ribulose 5-phosphate. 6-Phospho-D-gluconate + NADP+ <=> D-Ribulose 5-phosphate + CO2 + NADPH + H+ (R01528, EC 1.1.1.44). Catalysed by 6-phosphogluconate dehydrogenase: gntZ (C1703_19580), gndA1 (C1703_33670), gndA2 (C1703_35055). Alternatively: 6-Phospho-D-gluconate + NAD+ <=> D-Ribulose 5-phosphate + CO2 + NADH + H+ (R10221, EC 1.1.1.343). Catalysed by 6-phosphogluconate dehydrogenase: gntZ, gndA1, gndA2.

Citrate cycle, second carbon oxidation, 2-oxoglutarate => oxaloacetate (module M00011, complete in this genome):
1. 2-Oxoglutarate + Enzyme N6-(lipoyl)lysine => [Dihydrolipoyllysine-residue succinyltransferase] S-succinyldihydrolipoyllysine. 2-Oxoglutarate + Thiamin diphosphate <=> 3-Carboxy-1-hydroxypropyl-ThPP + CO2 (R00621, EC 1.2.4.2). Catalysed by multifunctional 2-oxoglutarate metabolism enzyme: kgd (C1703_26530). Then: 3-Carboxy-1-hydroxypropyl-ThPP + Enzyme N6-(lipoyl)lysine <=> [Dihydrolipoyllysine-residue succinyltransferase] S-succinyldihydrolipoyllysine + Thiamin diphosphate (R03316, EC 1.2.4.2). Catalysed by multifunctional 2-oxoglutarate metabolism enzyme: kgd. Alternatively: 2-Oxoglutarate + Enzyme N6-(lipoyl)lysine <=> [Dihydrolipoyllysine-residue succinyltransferase] S-succinyldihydrolipoyllysine + CO2 (R01700, EC 1.2.4.2). Catalysed by multifunctional 2-oxoglutarate metabolism enzyme: kgd.
2. [Dihydrolipoyllysine-residue succinyltransferase] S-succinyldihydrolipoyllysine => Succinyl-CoA + Enzyme N6-(dihydrolipoyl)lysine. Succinyl-CoA + Enzyme N6-(dihydrolipoyl)lysine <=> CoA + [Dihydrolipoyllysine-residue succinyltransferase] S-succinyldihydrolipoyllysine (R02570, EC 2.3.1.61). Catalysed by multifunctional 2-oxoglutarate metabolism enzyme: kgd.
3. Enzyme N6-(dihydrolipoyl)lysine => Enzyme N6-(lipoyl)lysine. Enzyme N6-(dihydrolipoyl)lysine + NAD+ <=> Enzyme N6-(lipoyl)lysine + NADH + H+ (R07618, EC 1.8.1.4). Catalysed by dihydrolipoyl dehydrogenase: pdhD (C1703_10265), lpd (C1703_30910).
* Alternative to steps 1-2: 2-Oxoglutarate <=> Succinyl-CoA. 2 Reduced ferredoxin + Succinyl-CoA + CO2 + 2 H+ <=> 2 Oxidized ferredoxin + 2-Oxoglutarate + CoA (R01197, EC 1.2.7.11, 1.2.7.3). Catalysed by 2-oxoglutarate/2-oxoacid ferredoxin oxidoreductase subunit alpha: korA (C1703_23185); 2-oxoglutarate/2-oxoacid ferredoxin oxidoreductase subunit beta: korB (C1703_23180).
4. Succinyl-CoA <=> Succinate. ATP + Succinate + CoA <=> ADP + Orthophosphate + Succinyl-CoA (R00405, EC 6.2.1.5). Catalysed by succinyl-CoA synthetase alpha subunit: sucD1 (C1703_24080), sucD2 (C1703_33445); succinyl-CoA synthetase beta subunit: sucC1 (C1703_24075), sucC2 (C1703_33440).
5. Succinate <=> Fumarate. Quinone + Succinate <=> Hydroquinone + Fumarate (R02164, EC 1.3.5.1). Catalysed by succinate dehydrogenase iron-sulfur subunit: sdhB1 (C1703_24320), sdhB2 (C1703_25680), frdB (C1703_35300).
6. Fumarate <=> (S)-Malate. (S)-Malate <=> Fumarate + H2O (R01082, EC 4.2.1.2). Catalysed by fumarate hydratase, class II: fumC (C1703_25235).
7. (S)-Malate => Oxaloacetate. Reaction R00342 or R00361.

Phosphate acetyltransferase-acetate kinase pathway, acetyl-CoA => acetate (module M00579, complete in this genome):
1. Acetyl-CoA <=> Acetyl phosphate. Acetyl-CoA + Orthophosphate <=> CoA + Acetyl phosphate (R00230, EC 2.3.1.8). Catalysed by phosphate acetyltransferase: pta (C1703_27220).
2. Acetyl phosphate <=> Acetate. ATP + Acetate <=> ADP + Acetyl phosphate (R00315, EC 2.7.2.1). Catalysed by acetate kinase: ackA (C1703_27215).

Reductive citrate cycle (Arnon-Buchanan cycle) (module M00173, partly present):
1. Acetyl-CoA <=> Pyruvate. 2 Reduced ferredoxin + Acetyl-CoA + CO2 + 2 H+ <=> 2 Oxidized ferredoxin + Pyruvate + CoA (R01196, EC 1.2.7.11). Catalysed by 2-oxoglutarate/2-oxoacid ferredoxin oxidoreductase subunit alpha: korA; 2-oxoglutarate/2-oxoacid ferredoxin oxidoreductase subunit beta: korB.
2. Pyruvate => Phosphoenolpyruvate. ATP + Pyruvate + Orthophosphate <=> AMP + Phosphoenolpyruvate + Diphosphate (R00206, EC 2.7.9.1). Catalysed by pyruvate, orthophosphate dikinase: ppdK (C1703_12085).
3. Phosphoenolpyruvate => Oxaloacetate. Orthophosphate + Oxaloacetate <=> H2O + Phosphoenolpyruvate + CO2 (R00345, EC 4.1.1.31). Catalysed by phosphoenolpyruvate carboxylase: ppc (C1703_15890).
4. Oxaloacetate <=> (S)-Malate. Reaction R00342.
5. (S)-Malate <=> Fumarate. Reaction R01082 (fumC), as in step 6 of module M00011.
6. Fumarate <=> Succinate. Reaction R02164 (sdhB1, sdhB2, frdB), as in step 5 of module M00011.
7. Succinate <=> Succinyl-CoA. Reaction R00405 (sucD1, sucD2, sucC1, sucC2), as in step 4 of module M00011.
8. Succinyl-CoA <=> 2-Oxoglutarate. Reaction R01197 (korA, korB), as in the alternative to steps 1-2 of module M00011.
9. 2-Oxoglutarate <=> Isocitrate. Isocitrate + NADP+ <=> 2-Oxoglutarate + CO2 + NADPH + H+ (R00267, EC 1.1.1.42). Catalysed by isocitrate dehydrogenase: icd (C1703_34995).
10. Isocitrate => cis-Aconitate. Reaction R01900.
11. cis-Aconitate => Citrate. Reaction R01325.
12. Citrate => (3S)-Citryl-CoA. Reaction R01322.
13. (3S)-Citryl-CoA => Oxaloacetate + Acetyl-CoA. Reaction R00354.

Glycolysis (Embden-Meyerhof pathway), glucose => pyruvate (module M00001, partly present):
1. alpha-D-Glucose => alpha-D-Glucose 6-phosphate. Polyphosphate + alpha-D-Glucose <=> Polyphosphate + alpha-D-Glucose 6-phosphate (R02189, EC 2.7.1.63). Catalysed by polyphosphate glucokinase: ppgK (C1703_25290).
2. alpha-D-Glucose 6-phosphate <=> D-Fructose 6-phosphate. Reaction R13199.
3. D-Fructose 6-phosphate => D-Fructose 1,6-bisphosphate. ATP + D-Fructose 6-phosphate <=> ADP + D-Fructose 1,6-bisphosphate (R00756, EC 2.7.1.11). Catalysed by ATP-dependent phosphofructokinase / diphosphate-dependent phosphofructokinase: pfkA1 (C1703_04590), pfkA2 (C1703_09905), pfkA3 (C1703_27225).
4. D-Fructose 1,6-bisphosphate <=> Glycerone phosphate + D-Glyceraldehyde 3-phosphate. Reaction R01068.
5. Glycerone phosphate <=> D-Glyceraldehyde 3-phosphate. D-Glyceraldehyde 3-phosphate <=> Glycerone phosphate (R01015, EC 5.3.1.1). Catalysed by triosephosphate isomerase (TIM): tpiA (C1703_08795).
6. D-Glyceraldehyde 3-phosphate <=> 3-Phospho-D-glyceroyl phosphate. D-Glyceraldehyde 3-phosphate + Orthophosphate + NAD+ <=> 3-Phospho-D-glyceroyl phosphate + NADH + H+ (R01061, EC 1.2.1.12). Catalysed by glyceraldehyde 3-phosphate dehydrogenase (phosphorylating): gap1 (C1703_08805), gap2 (C1703_38090), gap3 (C1703_38310).
7. 3-Phospho-D-glyceroyl phosphate <=> 3-Phospho-D-glycerate. ATP + 3-Phospho-D-glycerate <=> ADP + 3-Phospho-D-glyceroyl phosphate (R01512, EC 2.7.2.3). Catalysed by phosphoglycerate kinase: pgk (C1703_08800).
8. 3-Phospho-D-glycerate <=> 2-Phospho-D-glycerate. 2-Phospho-D-glycerate <=> 3-Phospho-D-glycerate (R01518, EC 5.4.2.11). Catalysed by 2,3-bisphosphoglycerate-dependent phosphoglycerate mutase: gpmA2 (C1703_17695).
9. 2-Phospho-D-glycerate <=> Phosphoenolpyruvate. Reaction R00658.
10. Phosphoenolpyruvate => Pyruvate. ATP + Pyruvate <=> ADP + Phosphoenolpyruvate (R00200, EC 2.7.1.40). Catalysed by pyruvate kinase: pyk1 (C1703_09290), pyk2 (C1703_27210).

Glycine cleavage system (module M00621, partly present):
1. Glycine + Lipoylprotein => [Protein]-S8-aminomethyldihydrolipoyllysine + CO2. Reaction R03425.
2. [Protein]-S8-aminomethyldihydrolipoyllysine + Tetrahydrofolate <=> Dihydrolipoylprotein + 5,10-Methylenetetrahydrofolate + Ammonia (R04125, EC 2.1.2.10). Catalysed by glycine cleavage system T protein (aminomethyltransferase): gcvT2 (C1703_27600).
3. Dihydrolipoylprotein => Lipoylprotein. Dihydrolipoylprotein + NAD+ <=> Lipoylprotein + NADH + H+ (R03815, EC 1.8.1.4). Catalysed by dihydrolipoyl dehydrogenase: pdhD, lpd.
4. From the substrate of step 2: Glycine + Tetrahydrofolate => Ammonia + 5,10-Methylenetetrahydrofolate. Glycine + Tetrahydrofolate + NAD+ <=> 5,10-Methylenetetrahydrofolate + Ammonia + CO2 + NADH + H+ (R01221, EC 1.4.1.27). Catalysed by dihydrolipoyl dehydrogenase: pdhD, lpd; glycine cleavage system T protein (aminomethyltransferase): gcvT2.

Serine biosynthesis, glycerate-3P => serine (module M00020, partly present):
1. 3-Phospho-D-glycerate => 3-Phosphonooxypyruvate. Reaction R01513.
2. 3-Phosphonooxypyruvate => O-Phospho-L-serine. O-Phospho-L-serine + 2-Oxoglutarate <=> 3-Phosphonooxypyruvate + L-Glutamate (R04173, EC 2.6.1.52). Catalysed by phosphoserine aminotransferase: serC (C1703_17110).
3. O-Phospho-L-serine => L-Serine. O-Phospho-L-serine + H2O <=> L-Serine + Orthophosphate (R00582, EC 3.1.3.3). Catalysed by phosphoserine phosphatase: serB1 (C1703_07800).

Further reactions:
* 3-Hydroxypropionyl-CoA => Propenoyl-CoA. 3-Hydroxypropionyl-CoA <=> Propenoyl-CoA + H2O (R03045, EC 4.2.1.17). Catalysed by 3-hydroxyacyl-CoA dehydrogenase / enoyl-CoA hydratase / 3-hydroxybutyryl-CoA epimerase: fadJ2 (C1703_34245).
* Propanoyl-CoA => (S)-Methylmalonyl-CoA. ATP + Propanoyl-CoA + HCO3- <=> ADP + Orthophosphate + (S)-Methylmalonyl-CoA (R01859, EC 6.4.1.3). Catalysed by propionyl-CoA/long-chain acyl-CoA carboxylase carboxyl transferase subunit: accD2 (C1703_24660).
* (R)-Methylmalonyl-CoA <=> Succinyl-CoA (R00833, EC 5.4.99.2). Catalysed by methylmalonyl-CoA mutase: mutB1 (C1703_31810), mutA (C1703_31815); methylmalonyl-CoA mutase, N-terminal domain: scpA3 (C1703_24395).
* Crotonoyl-CoA <=> (S)-3-Hydroxybutanoyl-CoA. (S)-3-Hydroxybutanoyl-CoA <=> Crotonoyl-CoA + H2O (R03026, EC 4.2.1.17). Catalysed by 3-hydroxyacyl-CoA dehydrogenase / enoyl-CoA hydratase / 3-hydroxybutyryl-CoA epimerase: fadJ2.
* (S)-3-Hydroxybutanoyl-CoA <=> Acetoacetyl-CoA. (S)-3-Hydroxybutanoyl-CoA + NAD+ <=> Acetoacetyl-CoA + NADH + H+ (R01975, EC 1.1.1.35). Catalysed by 3-hydroxyacyl-CoA dehydrogenase / enoyl-CoA hydratase / 3-hydroxybutyryl-CoA epimerase: fadJ2.
* D-Fructose 1,6-bisphosphate => D-Fructose 6-phosphate. D-Fructose 1,6-bisphosphate + H2O <=> D-Fructose 6-phosphate + Orthophosphate (R00762, EC 3.1.3.11). Catalysed by fructose-1,6-bisphosphatase II: glpX (C1703_25255).
* Hydrogen peroxide => Oxygen. 2 Hydrogen peroxide <=> Oxygen + 2 H2O (R00009, EC 1.11.1.6). Catalysed by catalase: katA (C1703_00580), bca (C1703_32090).
* Acetate => Acetyl-CoA. ATP + Acetate + CoA <=> AMP + Diphosphate + Acetyl-CoA (R00235, EC 6.2.1.1). Catalysed by acetyl-CoA synthetase: acsA2 (C1703_21720), acsA3 (C1703_32055).
* 10-Formyltetrahydrofolate => 5,10-Methenyltetrahydrofolate. 5,10-Methenyltetrahydrofolate + H2O <=> 10-Formyltetrahydrofolate + H+ (R01655, EC 3.5.4.9). Catalysed by methylenetetrahydrofolate dehydrogenase (NADP+) / methenyltetrahydrofolate cyclohydrolase: folD1 (C1703_10890), folD2 (C1703_24135).
* 5,10-Methenyltetrahydrofolate => 5,10-Methylenetetrahydrofolate. 5,10-Methylenetetrahydrofolate + NADP+ <=> 5,10-Methenyltetrahydrofolate + NADPH (R01220, EC 1.5.1.5). Catalysed by methylenetetrahydrofolate dehydrogenase (NADP+) / methenyltetrahydrofolate cyclohydrolase: folD1, folD2.
* 3-Oxopropanoate => Acetyl-CoA. 3-Oxopropanoate + CoA + NAD+ <=> Acetyl-CoA + CO2 + NADH + H+ (R00705, EC 1.2.1.18, 1.2.1.27). Catalysed by malonate-semialdehyde dehydrogenase (acetylating) / methylmalonate-semialdehyde dehydrogenase: mmsA1 (C1703_13480).
* 3-Oxopropanoate => Acetyl-CoA. 3-Oxopropanoate + CoA + NADP+ <=> Acetyl-CoA + CO2 + NADPH + H+ (R00706, EC 1.2.1.18). Catalysed by malonate-semialdehyde dehydrogenase (acetylating) / methylmalonate-semialdehyde dehydrogenase: mmsA1.
* 2-Dehydro-3-deoxy-6-phospho-D-gluconate <=> D-Glyceraldehyde 3-phosphate + Pyruvate (R05605, EC 4.1.2.14). Catalysed by 2-dehydro-3-deoxyphosphogluconate aldolase / (4S)-4-hydroxy-2-oxoglutarate aldolase: eda (C1703_10830).
* O-Acetyl-L-serine + Hydrogen sulfide => L-Cysteine. O-Acetyl-L-serine + Hydrogen sulfide <=> L-Cysteine + Acetate (R00897, EC 2.5.1.47). Catalysed by cysteine synthase: sbnA1 (C1703_02760).
* D-Ribose 5-phosphate <=> 5-Phospho-alpha-D-ribose 1-diphosphate. ATP + D-Ribose 5-phosphate <=> AMP + 5-Phospho-alpha-D-ribose 1-diphosphate (R01049, EC 2.7.6.1). Catalysed by ribose-phosphate pyrophosphokinase: prs (C1703_15865).
* (S)-Malate <=> Acetyl-CoA + Glyoxylate. (S)-Malate + CoA <=> Acetyl-CoA + H2O + Glyoxylate (R00472, EC 2.3.3.9). Catalysed by malate synthase: aceB (C1703_32425).
* Pyruvate => Acetyl-CoA. Pyruvate + CoA + NAD+ <=> Acetyl-CoA + CO2 + NADH + H+ (R00209, EC 1.2.1.104). Catalysed by pyruvate dehydrogenase E1 component: aceE1 (C1703_10280), aceE2 (C1703_11330); dihydrolipoyl dehydrogenase: pdhD, lpd; pyruvate dehydrogenase E2 component (dihydrolipoyllysine-residue acetyltransferase): dlaT (C1703_10270).
* Crotonoyl-CoA => Butanoyl-CoA. Butanoyl-CoA + NADP+ <=> Crotonoyl-CoA + NADPH + H+ (R09738, EC 1.3.1.86). Catalysed by crotonyl-CoA reductase: ccr (C1703_32865).
* 2-Oxoglutarate => Succinyl-CoA. 2-Oxoglutarate + CoA + NAD+ <=> Succinyl-CoA + CO2 + NADH + H+ (R08549, EC 1.2.1.105). Catalysed by dihydrolipoyl dehydrogenase: pdhD, lpd; multifunctional 2-oxoglutarate metabolism enzyme: kgd.
* L-Serine => Ammonia + Pyruvate. L-Serine <=> Pyruvate + Ammonia (R00220, EC 4.3.1.19). Catalysed by threonine dehydratase: psdht1 (C1703_01060), psdht2 (C1703_20345), tdcB1 (C1703_24780).
* D-Gluconic acid => 6-Phospho-D-gluconate. ATP + D-Gluconic acid <=> ADP + 6-Phospho-D-gluconate (R01737, EC 2.7.1.12). Catalysed by gluconokinase: gntK2 (C1703_07070).
* D-Glucono-1,5-lactone => D-Gluconic acid. D-Glucono-1,5-lactone + H2O <=> D-Gluconic acid (R01519, EC 3.1.1.17). Catalysed by gluconolactonase: gnl (C1703_16760).

Modules complete in this genome:
* Citrate cycle, first carbon oxidation, oxaloacetate => 2-oxoglutarate (M00010)
* Citrate cycle, second carbon oxidation, 2-oxoglutarate => oxaloacetate (M00011)
* PRPP biosynthesis, ribose-5P => PRPP (M00005)
* Pentose phosphate pathway, oxidative phase, glucose-6P => ribulose-5P (M00006)
* Phosphate acetyltransferase-acetate kinase pathway, acetyl-CoA => acetate (M00579)
* Pyruvate oxidation, pyruvate => acetyl-CoA (M00307)
